Phenazine biosynthesis in Lactiplantibacillus plantarum WCFS1
Subsystem of model_Lplantarum_diamond_auto (BioSystemsUM/merlinv4_paper), a genome-scale metabolic model of Lactiplantibacillus plantarum WCFS1. It holds 9 reactions and 2 genes.

1. (1R,6R)-1,4,5,5a,6,9-Hexahydrophenazine-1,6-dicarboxylate + Oxygen <=> (1R,10aS)-1,4,10,10a-Tetrahydrophenazine-1-carboxylate + Hydrogen peroxide + CO2
   Oxygen + (1R,6R)-1,4,5,5a,6,9-Hexahydrophenazine-1,6-dicarboxylate <-> (1R,10aS)-1,4,10,10a-Tetrahydrophenazine-1-carboxylate + Hydrogen peroxide + CO2  (inside)

2. (1R,10aS)-1,4,10,10a-Tetrahydrophenazine-1-carboxylate <=> (1R)-1,4,5,10-Tetrahydrophenazine-1-carboxylate
   (1R,10aS)-1,4,10,10a-Tetrahydrophenazine-1-carboxylate <-> (1R)-1,4,5,10-Tetrahydrophenazine-1-carboxylate  (inside)

3. (1R)-1,4,5,10-Tetrahydrophenazine-1-carboxylate + Oxygen <=> 5,10-Dihydrophenazine + Hydrogen peroxide + CO2
   Oxygen + (1R)-1,4,5,10-Tetrahydrophenazine-1-carboxylate <-> 5,10-Dihydrophenazine + Hydrogen peroxide + CO2  (inside)

4. 5,10-Dihydrophenazine + Oxygen <=> Phenazine + Hydrogen peroxide
   Oxygen + 5,10-Dihydrophenazine <-> Phenazine + Hydrogen peroxide  (inside)

5. (5aS)-5,5a-Dihydrophenazine-1,6-dicarboxylate <=> 5,10-Dihydrophenazine-1,6-dicarboxylate
   (5aS)-5,5a-Dihydrophenazine-1,6-dicarboxylate <-> 5,10-Dihydrophenazine-1,6-dicarboxylate  (inside)

6. 5,10-Dihydrophenazine-1,6-dicarboxylate + Oxygen <=> Phenazine-1,6-dicarboxylic acid + Hydrogen peroxide
   Oxygen + 5,10-Dihydrophenazine-1,6-dicarboxylate <-> Phenazine-1,6-dicarboxylic acid + Hydrogen peroxide  (inside)

7. (10aS)-10,10a-Dihydrophenazine-1-carboxylate <=> 5,10-Dihydrophenazine-1-carboxylate
   (10aS)-10,10a-Dihydrophenazine-1-carboxylate <-> 5,10-Dihydrophenazine-1-carboxylate  (inside)

8. 5,10-Dihydrophenazine-1-carboxylate + Oxygen <=> Phenazine-1-carboxylate + Hydrogen peroxide
   Oxygen + 5,10-Dihydrophenazine-1-carboxylate <-> Phenazine-1-carboxylate + Hydrogen peroxide  (inside)

9. Chorismate + L-Glutamine <=> Anthranilate + Pyruvate + L-Glutamate, EC 4.1.3.27
   Chorismate + L-Glutamine <-> L-Glutamate + Anthranilate + Pyruvate  (inside)
   Genes: lp_1653 or lp_1652

Genes: lp_1653, lp_1652